# Cardiolipin Biosynthesis CL(14:0/i-17:0/i-22:0/23:0) (SMP0203971)

Organism: Homo sapiens
Category: Metabolic

## Description
Cardiolipin (CL) is an important component of the inner mitochondrial membrane where it constitutes about 20% of the total lipid composition. It is essential for the optimal function of numerous enzymes that are involved in mitochondrial energy metabolism (Wikipedia). Cardiolipin biosynthesis occurs mainly in the mitochondria, but there also exists an alternative synthesis route for CDP-diacylglycerol that takes place in the endoplasmic reticulum. This second route may supplement this pathway. All membrane-localized enzymes are coloured dark green in the image. First, dihydroxyacetone phosphate (or glycerone phosphate) from glycolysis is used by the cytosolic enzyme glycerol-3-phosphate dehydrogenase [NAD(+)] to synthesize sn-glycerol 3-phosphate. Second, the mitochondrial outer membrane enzyme glycerol-3-phosphate acyltransferase esterifies an acyl-group to the sn-1 position of sn-glycerol 3-phosphate to form 1-acyl-sn-glycerol 3-phosphate (lysophosphatidic acid or LPA). Third, the enzyme 1-acyl-sn-glycerol-3-phosphate acyltransferase converts LPA into phosphatidic acid (PA or 1,2-diacyl-sn-glycerol 3-phosphate) by esterifying an acyl-group to the sn-2 position of the glycerol backbone. PA is then transferred to the inner mitochondrial membrane to continue cardiolipin synthesis. Fourth, magnesium-dependent phosphatidate cytidylyltransferase catalyzes the conversion of PA into CDP-diacylglycerol. Fifth, CDP-diacylglycerol--glycerol-3-phosphate 3-phosphatidyltransferase synthesizes phosphatidylglycerophosphate (PGP). Sixth, phosphatidylglycerophosphatase and protein-tyrosine phosphatase dephosphorylates PGP to form phosphatidylglycerol (PG). Last, cardiolipin synthase catalyzes the synthesis of cardiolipin by transferring a phosphatidyl group from a second CDP-diacylglycerol to PG. It requires a divalent metal cation cofactor.

## References
PMID 16678169, PMID 21173190, PMID 22409430, PMID 18238778, PMID 16460752, PMID 24549054, PMID 7772607, PMID 14702039, PMID 17974005